Fructose and mannose metabolism in Escherichia coli H30
Subsystem of AGORA2 Escherichia coli H30, a genome-scale metabolic model of Escherichia coli H30, version 2.01. It holds 32 reactions and 56 genes.

reaction | equation | compartment | EC | gene rule | PMID
Alditol:NADP+ 1-oxidoreductase | Glycitol + NADP+ <=> Aldose + H+ + NADPH | cytosol | - | WP_001186359.1 | -
Alditol:NAD+ 1-oxidoreductase | Glycitol + NAD+ <=> Aldose + H+ + NADH | cytosol | - | WP_001186359.1 | -
alpha-D-Glucose:NADP+ 1-oxidoreductase | NADP+ + D-glucitol <=> D-glucose + H+ + NADPH | cytosol | - | WP_001186359.1 | -
xylose isomerase | D-glucose <=> D-Fructose | cytosol | 5.3.1.5 | (ECH30_RS0117060 or WP_001149589.1) or (WP_000789986.1 or ECH30_RS0114260) | -
D-Fructose 2-phosphate phosphatase | beta-D-Fructose 2-phosphate + H2O <=> D-Fructose + H+ + phosphate | cytosol | - | WP_001302045.1 | -
Hexokinase (D-Fructose:ATP) | ATP + D-Fructose => ADP + D-Fructose 6-phosphate + H+ | cytosol | 2.7.1.1, 2.7.1.4 | - | -
ADP:D-fructose-6-phosphate 1-phosphotransferase | ADP + D-Fructose 6-phosphate <=> AMP + D-Fructose 1,6-bisphosphate + H+ | cytosol | - | WP_000621641.1 or ECH30_RS0115705 or WP_001300603.1 | -
mannitol-1-phosphate 5-dehydrogenase | D-Mannitol 1-phosphate + NAD+ <=> D-Fructose 6-phosphate + H+ + NADH | cytosol | 1.1.1.17 | (ECH30_RS0116915 or WP_071525045.1 or WP_000645404.1) or (WP_071525045.1 or WP_000645404.1 or ECH30_RS0116915) | -
Mannose-6-Phosphate Isomerase | D-Mannose 6-phosphate <=> D-Fructose 6-phosphate | cytosol | 5.3.1.8 | ECH30_RS0101640 or WP_001170658.1 or ECH30_RS0125440 or ECH30_RS0125545 | -
sorbitol-6-phosphate dehydrogenase | NAD+ + D-Sorbitol 6-phosphate <=> D-Fructose 6-phosphate + H+ + NADH | cytosol | 1.1.1.140 | (WP_001195421.1 or ECH30_RS0114285 or ECH30_RS0121560) or (ECH30_RS0121560 or ECH30_RS0114285 or WP_001195421.1) | -
Ketohexokinase | ATP + D-Fructose => ADP + D-Fructose 1-phosphate + H+ | cytosol | 2.7.1.3 | ECH30_RS0114540 | -
D-Fructose 1-Phosphate D-Glyceraldehyde-3-Phosphate-Lyase | D-Fructose 1-phosphate <=> Dihydroxyacetone phosphate + D-Glyceraldehyde | cytosol | 4.1.2.13 | (ECH30_RS1000000133390 or ECH30_RS0120365) or WP_000440775.1 | -
L-fuculose 1-phosphate aldolase | L-Fuculose 1-phosphate <=> Dihydroxyacetone phosphate + (S)-lactaldehyde | cytosol | 4.1.2.17 | ECH30_RS0121060 or ECH30_RS0119365 | -
Rhamnulose-1-phosphate aldolase | L-Rhamnulose 1-phosphate <=> Dihydroxyacetone phosphate + (S)-lactaldehyde | cytosol | 4.1.2.19 | WP_001179721.1 or ECH30_RS0114935 | -
Triokinase | ATP + D-Glyceraldehyde => ADP + Glyceraldehyde 3-phosphate + H+ | cytosol | 2.7.1.28 | WP_001301934.1 or WP_000706348.1 or ECH30_RS0109470 | -
alpha-D-mannosyl-3-phosphoglycerate phosphohydrolase | 2-(alpha-D-Mannosyl)-3-phosphoglycerate + H2O <=> H+ + 2(alpha-D-Mannosyl)-D-glycerate + phosphate | cytosol | - | WP_001303848.1 | -
ATP:erythritol 4-phosphotransferase | ATP + Erythritol <=> ADP + D-Erythritol 4-phosphate | cytosol | - | ECH30_RS0114815 or WP_000136788.1 | -
Fructose-2, 6-Bisphosphate 2-Phosphatase | beta-D-fructofuranose 2,6-bisphosphate(4-) + H2O => D-Fructose 6-phosphate + phosphate | cytosol | 3.1.3.46 | ECH30_RS0109665 | -
L-fucose isomerase | L-fucose <=> L-fuculose | cytosol | 5.3.1.25 | ECH30_RS0121050 or WP_001033899.1 | -
L-fuculokinase | ATP + L-fuculose => ADP + L-Fuculose 1-phosphate + H+ | cytosol | 2.7.1.51 | ECH30_RS0121045 or WP_000808390.1 | -
Fucokinase | ATP + L-fucose => ADP + L-Fucose 1-phosphate + H+ | cytosol | 2.7.1.52 | ECH30_RS0124175 or WP_000091263.1 | -
Hexokinase (D-Mannose:ATP) | ATP + D-Mannose => ADP + H+ + D-Mannose 6-phosphate | cytosol | 2.7.1.1, 2.7.1.7 | - | -
Mannose-1-Phosphate Guanylyltransferase (GDP) | GDP + H+ + D-Mannose 1-phosphate => GDP-alpha-D-mannose(2-) + phosphate | cytosol | 2.7.7.22 | (ECH30_RS0125440 or ECH30_RS0125545) or (ECH30_RS0125545 or ECH30_RS0125440) | -
GDP-D-Mannose Dehydratase | GDP-alpha-D-mannose(2-) => GDP-4-dehydro-6-deoxy-alpha-D-mannose(2-) + H2O | cytosol | 4.2.1.47 | WP_000169624.1 or ECH30_RS0125530 or WP_000048190.1 or ECH30_RS0125420 | -
GDP-L-Fucose Synthase | GDP-4-dehydro-6-deoxy-alpha-D-mannose(2-) + H+ + NADPH => GDP-L-fucose(2-) + NADP+ | cytosol | 1.1.1.271 | ECH30_RS0125425 or ECH30_RS0125535 | -
Alpha-galactosidase (EC 3.2.1.22) | H2O + mannotriose (beta-1,4) <=> D-Galactose + Melibiose | cytosol | 3.2.1.22 | ECH30_RS0113660 | -
mannitol 1 phosphatase | H2O + D-Mannitol 1-phosphate => D-Mannitol + phosphate | cytosol | - | ECH30_RS0106485 | -
L-rhamnose isomerase | L-Rhamnose <=> L-Rhamnulose | cytosol | 5.3.1.14 | (WP_001301857.1 or ECH30_RS0114930) or (WP_001301857.1 or ECH30_RS0114930) | -
rhamnulokinase | ATP + L-Rhamnulose => ADP + H+ + L-Rhamnulose 1-phosphate | cytosol | 2.7.1.5 | ECH30_RS0114925 or WP_000144081.1 | -
salicylaldehyde:NAD+ oxidoreductase | H2O + NAD+ + Salicylaldehyde <=> 2 H+ + NADH + Salicylic acid, o-Hydroxybenzoic acid | cytosol | - | ECH30_RS0117940 or WP_000799956.1 | -
L-sorbose 1-phosphate reductase | NADPH + L-Sorbose 1-phosphate <=> NADP+ + D-Sorbitol 6-phosphate | cytosol | 1.1.1.- | WP_000858545.1 or ECH30_RS0114310 | -
Xylitol:NADP+ oxidoreductase | NADP+ + xylitol <=> H+ + NADPH + aldehydo-D-xylose | cytosol | 1.1.1.179 | WP_001186359.1 | -

Genes: WP_000621641.1, ECH30_RS0115705, WP_001300603.1, WP_001186359.1, WP_001303848.1, WP_001302045.1, ECH30_RS0114815, WP_000136788.1, ECH30_RS1000000133390, ECH30_RS0120365, WP_000440775.1, ECH30_RS0109665, ECH30_RS0121050, WP_001033899.1, ECH30_RS0121045, WP_000808390.1, ECH30_RS0121060, ECH30_RS0119365, ECH30_RS0124175, WP_000091263.1, ECH30_RS0125425, ECH30_RS0125535, WP_000169624.1, ECH30_RS0125530, WP_000048190.1, ECH30_RS0125420, ECH30_RS0114540, ECH30_RS0116915, WP_071525045.1, WP_000645404.1, ECH30_RS0125440, ECH30_RS0125545, ECH30_RS0101640, WP_001170658.1, ECH30_RS0113660, ECH30_RS0106485, WP_001301857.1, ECH30_RS0114930, ECH30_RS0114925, WP_000144081.1, WP_001179721.1, ECH30_RS0114935, WP_001195421.1, ECH30_RS0114285, ECH30_RS0121560, ECH30_RS0117940, WP_000799956.1, WP_000858545.1, ECH30_RS0114310, WP_001301934.1, WP_000706348.1, ECH30_RS0109470, ECH30_RS0117060, WP_001149589.1, WP_000789986.1, ECH30_RS0114260